Pathway: Cationic antimicrobial peptide (CAMP) resistance - Paenarthrobacter sp. R1
KEGG pathway phrz01503
Organism: Paenarthrobacter sp. R1 (Prokaryotes > Bacteria > Actinomycetota > Paenarthrobacter)
Projected from a reference pathway through KEGG orthologs, so not all of it need apply to this organism.
Only part of this genome's gene assignments is listed here.
Class: Human Diseases > Drug resistance: antimicrobial

Genes
QN084_10885: peptidylprolyl isomerase [K03767; EC 5.2.1.8]
